One subsystem of NT5068 (franciscozorrilla/melanie_screen_GEMs), a genome-scale metabolic model of an organism or community that the file does not name: 14 reactions and 3 genes.
The model file names no subsystems; reactions are grouped by the subsystem or pathway that their identifiers have in BiGG, VMH, KEGG or MetaCyc, so a group may be only a fragment of its pathway.

1. 4-Coumarate:Coa Ligase (AMP-Forming), EC 6.2.1.12
   ATP + CoA + Trans 4 Hydroxycinnamate -> AMP + Diphosphate + P coumaroyl CoA C30H38N7O18P3S1  (cytosol)

2. Enoyl CoA hydratasealdolase
   H2O + P coumaroyl CoA C30H38N7O18P3S1 -> Acetyl-CoA + 4-Hydroxybenzaldehyde  (cytosol)

3. 4 hydroxybenzoate NADPHoxygen oxidoreductase  3 hydroxylating, EC 1.14.13.33
   4-Hydroxybenzoate + H+ + NADPH + O2 -> H2O + NADP+ + 3,4-Dihydroxybenzoate  (cytosol)

4. Protocatechuate 3 4 dioxygenase, EC 1.13.11.3
   O2 + 3,4-Dihydroxybenzoate -> 2 H+ + Cis,cis-Butadiene-1,2,4-tricarboxylate  (cytosol)

5. MUCCY kt, EC 5.5.1.2
   H+ + Cis,cis-Butadiene-1,2,4-tricarboxylate -> 4-Carboxymuconolactone  (cytosol)

6. 4CMLCL kt, EC 4.1.1.44
   H+ + 4-Carboxymuconolactone -> CO2 + 5-Oxo-4,5-dihydrofuran-2-acetate  (cytosol)
   Genes: NZ_CP019962_1_2637

7. Mucolactone isomerase, EC 5.3.3.4
   Mucolactone <-> 5-Oxo-4,5-dihydrofuran-2-acetate  (cytosol)

8. 3-oxoadipate enol-lactone hydrolase, EC 3.1.1.24
   H2O + 5-Oxo-4,5-dihydrofuran-2-acetate -> H+ + 3-Oxoadipate  (cytosol)

9. 3-oxoadipate CoA-transferase, EC 2.8.3.6
   Succinyl-CoA + 3-Oxoadipate -> 3-Oxoadipyl-CoA + Succinate  (cytosol)

10. Benzoate 1,2-dioxygenase, EC 1.14.12.10
   H+ + NADH + O2 + Benzoate -> NAD+ + Cis-1,2-Dihydroxycyclohexa-3,5-diene-1-carboxylate  (cytosol)

11. 1,2-dihydrodihydroxybenzoate dehydrogenase, EC 1.3.1.25
   NAD+ + Cis-1,2-Dihydroxycyclohexa-3,5-diene-1-carboxylate -> CO2 + NADH + Catechol  (cytosol)
   Genes: NZ_CP019962_1_2654

12. Catechol 1,2-dioxygenase;, EC 1.13.11.1
   O2 + Catechol -> 2 H+ + Cis,cis-Muconate  (cytosol)

13. Muconate cycloisomerase, EC 5.5.1.1
   H+ + Cis,cis-Muconate <-> Mucolactone  (cytosol)
   Genes: NZ_CP019962_1_2706

14. Dehydroshikimate dehydratase, EC 4.2.1.118
   3-Dehydroshikimate -> H2O + 3,4-Dihydroxybenzoate  (cytosol)

Genes: NZ_CP019962_1_2637, NZ_CP019962_1_2654, NZ_CP019962_1_2706

Subsystem: Aromatic Compounds Degradation, B Ketoadipate pathway